Escherichia_coli_iCH360 (marco-corrao/metabolic_modelling): Oxidative Phosphorylation
Organism: Escherichia coli
9 reactions and 41 genes.
The model file names no subsystems; reactions are grouped by the subsystem or pathway that their identifiers have in BiGG, VMH, KEGG or MetaCyc, so a group may be only a fragment of its pathway.

1. Thioredoxin reductase (NADPH), EC 1.8.1.9, 1.6.4.5
   H+ + Nicotinamide adenine dinucleotide phosphate - reduced + Oxidized thioredoxin => Nicotinamide adenine dinucleotide phosphate + Reduced thioredoxin  (cytosol)
   Genes: (trxB and trxA) or (trxC and trxB)

2. NAD transhydrogenase, EC 1.6.1.3, 1.6.1.2, 1.6.1.1
   Nicotinamide adenine dinucleotide + Nicotinamide adenine dinucleotide phosphate - reduced => Nicotinamide adenine dinucleotide - reduced + Nicotinamide adenine dinucleotide phosphate  (cytosol)
   Genes: sthA

3. NAD(P) transhydrogenase (periplasm), EC 1.6.1.1
   H+ [periplasm] + Nicotinamide adenine dinucleotide - reduced [cytosol] + Nicotinamide adenine dinucleotide phosphate [cytosol] => H+ [cytosol] + Nicotinamide adenine dinucleotide [cytosol] + Nicotinamide adenine dinucleotide phosphate - reduced [cytosol]
   Genes: pntB and pntA

4. ATP synthase (four protons for one ATP) (periplasm), EC 3.6.3.14
   ADP [cytosol] + 4 H+ [periplasm] + Phosphate [cytosol] <=> ATP [cytosol] + H2O [cytosol] + 3 H+ [cytosol]
   Genes: (atpI and atpC and atpG and atpH and atpA and atpD and atpB and atpF and atpE) or (atpC and atpG and atpH and atpA and atpD and atpB and atpF and atpE)

5. Cytochrome oxidase bd (ubiquinol-8: 2 protons) (periplasm)
   4 H+ [cytosol] + O2 [cytosol] + 2 Ubiquinol-8 [cytosol] => 2 H2O [cytosol] + 4 H+ [periplasm] + 2 Ubiquinone-8 [cytosol]
   Genes: (appC and appB) or (cydB and cydA and cydX)

6. Cytochrome oxidase bd (menaquinol-8: 2 protons) (periplasm)
   4 H+ [cytosol] + 2 Menaquinol 8 [cytosol] + O2 [cytosol] => 2 H2O [cytosol] + 4 H+ [periplasm] + 2 Menaquinone 8 [cytosol]
   Genes: appC and appB

7. Cytochrome oxidase bo3 (ubiquinol-8: 4 protons) (periplasm)
   8 H+ [cytosol] + O2 [cytosol] + 2 Ubiquinol-8 [cytosol] => 2 H2O [cytosol] + 8 H+ [periplasm] + 2 Ubiquinone-8 [cytosol]
   Genes: cyoA and cyoB and cyoD and cyoC

8. Succinate dehydrogenase (irreversible)
   Ubiquinone-8 + Succinate => Fumarate + Ubiquinol-8  (cytosol)
   Genes: sdhC and sdhD and sdhA and sdhB

9. NADH dehydrogenase (ubiquinone-8 & 3 protons) (periplasm), EC 1.6.5.3
   4 H+ [cytosol] + Nicotinamide adenine dinucleotide - reduced [cytosol] + Ubiquinone-8 [cytosol] => 3 H+ [periplasm] + Nicotinamide adenine dinucleotide [cytosol] + Ubiquinol-8 [cytosol]
   Genes: nuoK and nuoM and nuoF and nuoH and nuoL and nuoA and nuoN and nuoB and nuoG and nuoI and nuoC and nuoJ and nuoE

Genes: trxB, trxA, trxC, sthA, pntB, pntA, atpI, atpC, atpG, atpH, atpA, atpD, atpB, atpF, atpE, appC, appB, cydB, cydA, cydX, cyoA, cyoB, cyoD, cyoC, sdhC, sdhD, sdhA, sdhB, nuoK, nuoM, nuoF, nuoH, nuoL, nuoA, nuoN, nuoB, nuoG, nuoI, nuoC, nuoJ, nuoE